Other glycan degradation - Streptococcus pneumoniae G54 (serotype 19F)
KEGG pathway spx00511
Organism: Streptococcus pneumoniae G54 (serotype 19F) (Prokaryotes > Bacteria > Bacilli > Streptococcus)
Derived from the reference map by orthology, which does not show that the pathway is active here.
Class: Metabolism > Glycan biosynthesis and metabolism

Genes
- nanB (SPG_1595): neuraminidase B [K01186; EC 3.2.1.18]
- nanA (SPG_1600): neuraminidase A [K01186; EC 3.2.1.18]
- nanC (SPG_1219): neuraminidase C [K01186; EC 3.2.1.18]
- SPG_0588: beta-galactosidase precursor, putative [K01190; EC 3.2.1.23]
- SPG_0062: beta-N-acetylhexosaminidase [K12373; EC 3.2.1.52]
- SPG_2081: glycosyl hydrolase-related protein [K12373; EC 3.2.1.52]
- SPG_2083: conserved hypothetical protein [K01191; EC 3.2.1.24]
- lytB (SPG_0889): endo-beta-N-acetylglucosaminidase [K23989; EC 3.2.1.96]
- SPG_2104: alpha-L-fucosidase, putative [K01206; EC 3.2.1.51]
- SPG_2086: hypothetical protein [K01206; EC 3.2.1.51]
- SPG_1564: conserved hypothetical protein [K15923; EC 3.2.1.51]
